Pentose phosphate pathway in Gardnerella vaginalis ATCC 14018 = JCM 11026
Subsystem of 585528.11 (emmamglass/bacterialvaginosis_interactions), a genome-scale metabolic model of Gardnerella vaginalis ATCC 14018 = JCM 11026. It holds 16 reactions and 21 genes.
The model file names no subsystems; reactions are grouped by the subsystem or pathway that their identifiers have in BiGG, VMH, KEGG or MetaCyc, so a group may be only a fragment of its pathway.
The model names genes by KEGG entries, such as jaz:YQ44_22100. These are probably homologs, not this organism's own genes.

- Ribose 1-phosphate ⇌ alpha-D-Ribose 5-phosphate in the cytosol. Phosphoglucomutase (EC 5.4.2.2, 5.4.2.7), encoded by jaz:YQ44_22100 or stur:STURON_00823 or gvg:HMPREF0421_20388.
- D-Xylulose5-phosphate + alpha-D-Ribose 5-phosphate ⇌ Sedoheptulose7-phosphate + Glyceraldehyde3-phosphate in the cytosol. Transketolase (EC 2.2.1.1), encoded by gvg:HMPREF0421_20791.
- D-Xylulose5-phosphate + D-Erythrose4-phosphate ⇌ Glyceraldehyde3-phosphate + 6-O-phosphonato-beta-D-fructofuranose in the cytosol. D-Fructose 6-phosphate:D-glyceraldehyde-3-phosphate glycolaldehyde transferase (EC 2.2.1.1), encoded by gvg:HMPREF0421_20791.
- Glyceraldehyde3-phosphate + Sedoheptulose7-phosphate ⇌ D-fructose-6-phosphate + D-Erythrose4-phosphate in the cytosol. Transaldolase (EC 2.2.1.2), encoded by gvg:HMPREF0421_20790.
- D-arabino-6-Phospho-hex-3-ulose ⇌ 6-O-phosphonato-beta-D-fructofuranose in the cytosol. D-Arabino-Hex-3-Ulose-6-Phosphate Isomerase (EC 5.3.1.27), encoded by gvg:HMPREF0421_21239.
- deoxyribose-1-phosphate ⇌ deoxyribose-5-phosphate in the cytosol. 2-Deoxy-D-ribose 1-phosphate 1,5-phosphomutase (EC 5.4.2.7), encoded by jaz:YQ44_22100.
- ADP + H+ + deoxyribose-5-phosphate ⇌ Thyminose + ATP in the cytosol. Deoxyribokinase (EC 2.7.1.15), encoded by mbj:KQ51_01759 or phau:PH4a_17015 or gvg:HMPREF0421_21161 or gvg:HMPREF0421_20202.
- ATP + D-Ribose ⇌ ADP + H+ + ribose-5-phosphate in the cytosol. Ribokinase (EC 2.7.1.15), encoded by mbj:KQ51_01759 or phau:PH4a_17015 or gvg:HMPREF0421_21161 or gvg:HMPREF0421_20202.
- ATP + ribose-5-phosphate ⇌ AMP + H+ + PRPP in the cytosol. 5-phosphoribose pyrophosphorylase (EC 2.7.6.1), encoded by gvg:HMPREF0421_21160 or gvg:HMPREF0421_20861.
- ribose-5-phosphate ⇌ D-Ribulose5-phosphate in the cytosol. 5-phosphoribose isomerase (EC 5.3.1.6), encoded by gvg:HMPREF0421_20386.
- D-Ribulose5-phosphate ⇌ D-Xylulose5-phosphate in the cytosol. Erythrose-4-Phosphate Epimerase (EC 5.1.3.1), encoded by gvg:HMPREF0421_20813.
- Phosphate + D-Xylulose5-phosphate → H2O + Glyceraldehyde3-phosphate + Acetylphosphate in the cytosol. D-Xylulose 5-Phosphate D-Glyceraldehyde-3-Phosphate-Lyase (Adding Phosphate; Acetyl-Phosphate-Forming) (EC 4.1.2.22, 4.1.2.9), encoded by gvg:HMPREF0421_20576.
- NADP + 6-Phospho-D-gluconate ⇌ NADPH + CO2 + D-Ribulose5-phosphate in the cytosol. Phosphogluconate Dehydrogenase (Decarboxylating) (EC 1.1.1.351, 1.1.1.44), encoded by gvg:HMPREF0421_20299 or snu:SPNA45_01674 or gvg:HMPREF0421_21329.
- NADP + beta-D-Glucose 6-phosphate ⇌ NADPH + H+ + 6-phospho-D-glucono-1-5-lactone in the cytosol. 6-phosphoglucose dehydrogenase (EC 1.1.1.49), encoded by gvg:HMPREF0421_21326.
- 6-phospho-D-glucono-1-5-lactone + H2O ⇌ 6-Phospho-D-gluconate + H+ in the cytosol. 6-Phosphogluconolactonase (EC 3.1.1.31), encoded by gvg:HMPREF0421_21328.
- GLCN + ATP ⇌ ADP + H+ + 6-Phospho-D-gluconate in the cytosol. Gluconokinase (EC 2.7.1.12), encoded by gvg:HMPREF0421_20297.